Steroid metabolism in Salmonella enterica subsp enterica serovar Newport str Shandong 3
Subsystem of AGORA2 Salmonella enterica subsp enterica serovar Newport str Shandong 3, a genome-scale metabolic model of Salmonella enterica subsp enterica serovar Newport str Shandong 3, version 2.01. It holds 4 reactions and 6 genes.

1. 3alpha,7alpha,24-trihydroxy-5beta-cholestanoyl-CoA oxidoreductase (NAD) (CE5166OR)
   25(S)-trihydroxycoprostanoyl-CoA + Nicotinamide adenine dinucleotide ⇌ 3a,7a-Dihydroxy-5b-24-oxocholestanoyl-CoA + proton + Nicotinamide adenine dinucleotide - reduced  (cytosol)
   Genes: G207_RS45445 or G207_RS38400

2. cholesterol ester acylhydrolase (CHEAH)
   Water + cholesterol ester ⇌ R total 2 position + cholesterol + proton  (cytosol)
   Genes: WP_000210984.1

3. 11-Deoxycorticosterone ketol-isomerase (DOCTNKI)
   11-deoxycorticosterone ⇌ 20-Hydroxy-3-oxopregn-4-en-21-al  (cytosol)
   Genes: WP_000724126.1 or G207_RS31925

4. Steryl-Sulfatase (STS1), EC 3.1.6.2
   3beta-hydroxyandrost-5-en-17-one 3-sulfate(1-) + Water → 3beta-hydroxyandrost-5-en-17-one + proton + sulfate  (cytosol)
   Genes: G207_RS41315